A KEGG organism pathway
Organism: Rhodococcus sp. DMU1 (Prokaryotes > Bacteria > Actinomycetota > Rhodococcus)
Genes are placed on KEGG's reference pathway by orthology. The organism may not use every step.
Only part of this genome's gene assignments is listed here. (part 2 of 3)

## Reaction sequence 29 (genes listed for only part of it)
(1) L-Methionine <=> S-Adenosyl-L-methionine. Reaction R00177.
(2) S-Adenosyl-L-methionine <=> S-Adenosyl-L-homocysteine. S-Adenosyl-L-methionine + DNA cytosine <=> S-Adenosyl-L-homocysteine + 5-Methylcytosine in DNA (R04858, EC 2.1.1.37). Catalysed by DNA (cytosine-5)-methyltransferase 1: dcm (HFP48_01780).
(3) S-Adenosyl-L-homocysteine <=> L-Homocysteine. Reaction R00192.
(4) L-Serine + L-Homocysteine <=> L-Cystathionine. L-Serine + L-Homocysteine <=> L-Cystathionine + H2O (R01290, EC 4.2.1.22). Catalysed by cystathionine beta-synthase: HFP48_08375.

## Further reactions
- 3-Oxopalmitoyl-CoA <=> Tetradecanoyl-CoA + Acetyl-CoA. Tetradecanoyl-CoA + Acetyl-CoA <=> CoA + 3-Oxopalmitoyl-CoA (R03991, EC 2.3.1.16). Catalysed by acetyl-CoA acyltransferase: HFP48_27375.
- 3-Oxotetradecanoyl-CoA <=> Lauroyl-CoA + Acetyl-CoA. Lauroyl-CoA + Acetyl-CoA <=> CoA + 3-Oxotetradecanoyl-CoA (R03858, EC 2.3.1.16). Catalysed by acetyl-CoA acyltransferase: HFP48_27375.
- 3-Oxododecanoyl-CoA <=> Decanoyl-CoA + Acetyl-CoA. Decanoyl-CoA + Acetyl-CoA <=> CoA + 3-Oxododecanoyl-CoA (R04742, EC 2.3.1.16). Catalysed by acetyl-CoA acyltransferase: HFP48_27375.
- 3-Oxodecanoyl-CoA <=> Octanoyl-CoA + Acetyl-CoA. Octanoyl-CoA + Acetyl-CoA <=> CoA + 3-Oxodecanoyl-CoA (R03778, EC 2.3.1.16). Catalysed by acetyl-CoA acyltransferase: HFP48_27375.
- 3-Oxooctanoyl-CoA <=> Hexanoyl-CoA + Acetyl-CoA. Hexanoyl-CoA + Acetyl-CoA <=> CoA + 3-Oxooctanoyl-CoA (R04747, EC 2.3.1.16). Catalysed by acetyl-CoA acyltransferase: HFP48_27375.
- 3-Oxohexanoyl-CoA <=> Butanoyl-CoA + Acetyl-CoA. Acetyl-CoA + Butanoyl-CoA <=> CoA + 3-Oxohexanoyl-CoA (R01177, EC 2.3.1.16, 2.3.1.9). Catalysed by acetyl-CoA C-acetyltransferase: HFP48_02525, HFP48_26425, HFP48_29700; acetyl-CoA acyltransferase: HFP48_27375.
- Acetoacetyl-CoA <=> Acetyl-CoA. 2 Acetyl-CoA <=> CoA + Acetoacetyl-CoA (R00238, EC 2.3.1.16, 2.3.1.9). Catalysed by acetyl-CoA C-acetyltransferase: HFP48_02525, HFP48_26425, HFP48_29700; acetyl-CoA acyltransferase: HFP48_27375.
- (25R)-3alpha,7alpha,12alpha-Trihydroxy-5beta-cholestan-26-oyl-CoA <=> (25S)-3alpha,7alpha,12alpha-Trihydroxy-5beta-cholestan-26-oyl-CoA (R08734, EC 5.1.99.4). Catalysed by alpha-methylacyl-CoA racemase: HFP48_02220, HFP48_30245.
- (25R)-3alpha,7alpha-Dihydroxy-5beta-cholestanoyl-CoA <=> (25S)-3alpha,7alpha-Dihydroxy-5beta-cholestanoyl-CoA (R08739, EC 5.1.99.4). Catalysed by alpha-methylacyl-CoA racemase: HFP48_02220, HFP48_30245.
- (R)-Methylmalonyl-CoA <=> Succinyl-CoA (R00833, EC 5.4.99.2). Catalysed by methylmalonyl-CoA mutase: mutA (HFP48_13915), scpA (HFP48_13920); methylmalonyl-CoA mutase, C-terminal domain: HFP48_26385.
- Long-chain (3R)-3-hydroxyacyl-[acyl-carrier protein] => Long-chain trans-2-enoyl-[acyl-carrier protein]. Long-chain (3R)-3-hydroxyacyl-[acyl-carrier protein] <=> Long-chain trans-2-enoyl-[acyl-carrier protein] + H2O (R13260, EC 4.2.1.-). Catalysed by meromycolic acid (3R)-3-hydroxyacyl-[acyl-carrier protein] dehydratase HadB: hadB (HFP48_19545).
- Long-chain trans-2-enoyl-[acyl-carrier protein] => Long-chain acyl-[acyl-carrier protein]. Long-chain acyl-[acyl-carrier protein] + NAD+ <=> Long-chain trans-2-enoyl-[acyl-carrier protein] + NADH + H+ (R13261, EC 1.3.1.118). Catalysed by meromycolic acid enoyl-[acyl-carrier protein] reductase: fabI (HFP48_13870).
- Very-long-chain (3R)-3-hydroxyacyl-[acyl-carrier protein] => Very-long-chain trans-2-enoyl-[acyl-carrier protein]. Very-long-chain (3R)-3-hydroxyacyl-[acyl-carrier protein] <=> Very-long-chain trans-2-enoyl-[acyl-carrier protein] + H2O (R13264, EC 4.2.1.-). Catalysed by meromycolic acid (3R)-3-hydroxyacyl-[acyl-carrier protein] dehydratase HadB: hadB.
- Very-long-chain trans-2-enoyl-[acyl-carrier protein] => Very-long-chain acyl-[acyl-carrier protein]. Very-long-chain acyl-[acyl-carrier protein] + NAD+ <=> Very-long-chain trans-2-enoyl-[acyl-carrier protein] + NADH + H+ (R13265, EC 1.3.1.118). Catalysed by meromycolic acid enoyl-[acyl-carrier protein] reductase: fabI.
- Ultra-long-chain mono-unsaturated (3R)-3-hydroxyacyl-[acyl-carrier protein] <=> Ultra-long-chain mono-unsaturated trans-2-enoyl-[acyl-carrier protein]. Ultra-long-chain mono-unsaturated (3R)-3-hydroxyacyl-[acyl-carrier protein] <=> Ultra-long-chain mono-unsaturated trans-2-enoyl-[acyl-carrier protein] + H2O (R13268, EC 4.2.1.-). Catalysed by meromycolic acid (3R)-3-hydroxyacyl-[acyl-carrier protein] dehydratase HadB: hadB.
- Ultra-long-chain mono-unsaturated trans-2-enoyl-[acyl-carrier protein] <=> Ultra-long-chain mono-unsaturated acyl-[acyl-carrier protein]. Ultra-long-chain mono-unsaturated acyl-[acyl-carrier protein] + NAD+ <=> Ultra-long-chain mono-unsaturated trans-2-enoyl-[acyl-carrier protein] + NADH + H+ (R13269, EC 1.3.1.118). Catalysed by meromycolic acid enoyl-[acyl-carrier protein] reductase: fabI.
- Ultra-long-chain di-unsaturated (3R)-3-hydroxyacyl-[acyl-carrier protein] <=> Ultra-long-chain di-unsaturated trans-2-enoyl-[acyl-carrier protein]. Ultra-long-chain di-unsaturated (3R)-3-hydroxyacyl-[acyl-carrier protein] <=> Ultra-long-chain di-unsaturated trans-2-enoyl-[acyl-carrier protein] + H2O (R13272, EC 4.2.1.-). Catalysed by meromycolic acid (3R)-3-hydroxyacyl-[acyl-carrier protein] dehydratase HadB: hadB.
- Ultra-long-chain di-unsaturated trans-2-enoyl-[acyl-carrier protein] <=> Ultra-long-chain di-unsaturated acyl-[acyl-carrier protein]. Ultra-long-chain di-unsaturated acyl-[acyl-carrier protein] + NAD+ <=> Ultra-long-chain di-unsaturated trans-2-enoyl-[acyl-carrier protein] + NADH + H+ (R13273, EC 1.3.1.118). Catalysed by meromycolic acid enoyl-[acyl-carrier protein] reductase: fabI.
- gamma-Oxalocrotonate <=> 2-Hydroxy-2,4-pentadienoate. gamma-Oxalocrotonate <=> 2-Hydroxy-2,4-pentadienoate + CO2 (R02602, EC 4.1.1.77). Catalysed by 2-oxo-3-hexenedioate decarboxylase: HFP48_08795.
- 4-Hydroxy-2-oxopentanoate <=> Pyruvate + Acetaldehyde. Acetaldehyde + Pyruvate <=> 4-Hydroxy-2-oxopentanoate (R00750, EC 4.1.3.39). Catalysed by 4-hydroxy 2-oxovalerate aldolase: dmpG (HFP48_03975), dmpG (HFP48_08855), dmpG (HFP48_10035), dmpG (HFP48_22710).
- Acetaldehyde <=> Acetyl-CoA. Acetaldehyde + CoA + NAD+ <=> Acetyl-CoA + NADH + H+ (R00228, EC 1.2.1.10). Catalysed by acetaldehyde dehydrogenase / alcohol dehydrogenase: adhE (HFP48_14675).
- 2-Oxo-5-methyl-cis-muconate <=> 2-Hydroxy-cis-hex-2,4-dienoate. 2-Oxo-5-methyl-cis-muconate <=> 2-Hydroxy-cis-hex-2,4-dienoate + CO2 (R05374, EC 4.1.1.77). Catalysed by 2-oxo-3-hexenedioate decarboxylase: HFP48_08795.
- 3-Oxo-OPC8-CoA <=> OPC6-CoA. OPC6-CoA + Acetyl-CoA <=> CoA + 3-Oxo-OPC8-CoA (R07891, EC 2.3.1.16). Catalysed by acetyl-CoA acyltransferase: HFP48_27375.
- 3-Oxo-OPC6-CoA <=> OPC4-CoA. OPC4-CoA + Acetyl-CoA <=> CoA + 3-Oxo-OPC6-CoA (R07895, EC 2.3.1.16). Catalysed by acetyl-CoA acyltransferase: HFP48_27375.
- 3-Oxo-OPC4-CoA <=> (+)-7-Isojasmonic acid CoA. (+)-7-Isojasmonic acid CoA + Acetyl-CoA <=> CoA + 3-Oxo-OPC4-CoA (R07899, EC 2.3.1.16). Catalysed by acetyl-CoA acyltransferase: HFP48_27375.
- Phosphoenolpyruvate <=> Oxaloacetate. Orthophosphate + Oxaloacetate <=> H2O + Phosphoenolpyruvate + CO2 (R00345, EC 4.1.1.31). Catalysed by phosphoenolpyruvate carboxylase: ppc (HFP48_13675).
- 2-Oxoglutarate <=> L-Glutamate. L-Glutamate + NADP+ + H2O <=> 2-Oxoglutarate + Ammonia + NADPH + H+ (R00248, EC 1.4.1.13, 1.4.1.4). Catalysed by glutamate dehydrogenase (NADP+): gdhA (HFP48_11205); glutamate synthase (NADPH) large chain: gltB (HFP48_00270), gltB (HFP48_15350).
- D-Erythrose 4-phosphate + Glycerone phosphate <=> Sedoheptulose 1,7-bisphosphate. Sedoheptulose 1,7-bisphosphate <=> Glycerone phosphate + D-Erythrose 4-phosphate (R01829, EC 4.1.2.13). Catalysed by fructose-bisphosphate aldolase, class II: fbaA.
- D-Erythrose 4-phosphate + D-Fructose 6-phosphate <=> Sedoheptulose 7-phosphate + D-Glyceraldehyde 3-phosphate. Sedoheptulose 7-phosphate + D-Glyceraldehyde 3-phosphate <=> D-Erythrose 4-phosphate + D-Fructose 6-phosphate (R08575, EC 2.2.1.2). Catalysed by transaldolase: tal (HFP48_13720).
- GTP <=> Formamidopyrimidine nucleoside triphosphate. GTP + H2O <=> Formamidopyrimidine nucleoside triphosphate (R00428, EC 3.5.4.16). Catalysed by GTP cyclohydrolase IA: folE (HFP48_03550), folE (HFP48_24195), folE (HFP48_29695).
- Formamidopyrimidine nucleoside triphosphate <=> 2,5-Diaminopyrimidine nucleoside triphosphate. Formamidopyrimidine nucleoside triphosphate + H2O <=> 2,5-Diaminopyrimidine nucleoside triphosphate + Formate (R05046, EC 3.5.4.16). Catalysed by GTP cyclohydrolase IA: folE.
- 2,5-Diaminopyrimidine nucleoside triphosphate <=> 2,5-Diamino-6-(5'-triphosphoryl-3',4'-trihydroxy-2'-oxopentyl)-amino-4-oxopyrimidine (R05048, EC 3.5.4.16). Catalysed by GTP cyclohydrolase IA: folE.
- 2,5-Diamino-6-(5'-triphosphoryl-3',4'-trihydroxy-2'-oxopentyl)-amino-4-oxopyrimidine <=> 7,8-Dihydroneopterin 3'-triphosphate. 7,8-Dihydroneopterin 3'-triphosphate + H2O <=> 2,5-Diamino-6-(5'-triphosphoryl-3',4'-trihydroxy-2'-oxopentyl)-amino-4-oxopyrimidine (R04639, EC 3.5.4.16). Catalysed by GTP cyclohydrolase IA: folE.
- 7,8-Dihydroneopterin <=> 6-(Hydroxymethyl)-7,8-dihydropterin. 7,8-Dihydroneopterin <=> Glycolaldehyde + 6-(Hydroxymethyl)-7,8-dihydropterin (R03504, EC 4.1.2.25). Catalysed by 7,8-dihydroneopterin aldolase/epimerase/oxygenase: folB (HFP48_03560).
- 6-(Hydroxymethyl)-7,8-dihydropterin <=> 6-Hydroxymethyl-7,8-dihydropterin diphosphate. ATP + 6-(Hydroxymethyl)-7,8-dihydropterin <=> AMP + 6-Hydroxymethyl-7,8-dihydropterin diphosphate (R03503, EC 2.7.6.3). Catalysed by 2-amino-4-hydroxy-6-hydroxymethyldihydropteridine diphosphokinase: folK (HFP48_03565).
- 6-(Hydroxymethyl)-7,8-dihydropterin <=> Dihydropteroate. 6-(Hydroxymethyl)-7,8-dihydropterin + 4-Aminobenzoate <=> Dihydropteroate + H2O (R03066, EC 2.5.1.15). Catalysed by dihydropteroate synthase: folP (HFP48_03555).
- 6-Hydroxymethyl-7,8-dihydropterin diphosphate <=> Dihydropteroate. 6-Hydroxymethyl-7,8-dihydropterin diphosphate + 4-Aminobenzoate <=> Diphosphate + Dihydropteroate (R03067, EC 2.5.1.15). Catalysed by dihydropteroate synthase: folP.
- Cobalt-sirohydrochlorin <=> Cobalt-factor III. Cobalt-sirohydrochlorin + S-Adenosyl-L-methionine <=> Cobalt-factor III + S-Adenosyl-L-homocysteine (R05808, EC 2.1.1.151). Catalysed by precorrin-2 C20-methyltransferase / precorrin-3B C17-methyltransferase: HFP48_20995.
- Cobalt-dihydro-precorrin 6 <=> Cobalt-precorrin 7. Cobalt-dihydro-precorrin 6 + S-Adenosyl-L-methionine <=> Cobalt-precorrin 7 + S-Adenosyl-L-homocysteine + CO2 (R07774, EC 2.1.1.196). Catalysed by precorrin-6B C5,15-methyltransferase / cobalt-precorrin-6B C5,C15-methyltransferase: cbiE (HFP48_21005).
- Cobalt-precorrin 7 <=> Cobalt-precorrin 8. Cobalt-precorrin 7 + S-Adenosyl-L-methionine <=> Cobalt-precorrin 8 + S-Adenosyl-L-homocysteine (R07775, EC 2.1.1.289). Catalysed by precorrin-6B C5,15-methyltransferase / cobalt-precorrin-6B C5,C15-methyltransferase: cbiE.
- 5'-Phosphoribosyl-N-formylglycinamide <=> 2-(Formamido)-N1-(5'-phosphoribosyl)acetamidine. ATP + 5'-Phosphoribosyl-N-formylglycinamide + L-Glutamine + H2O <=> ADP + Orthophosphate + 2-(Formamido)-N1-(5'-phosphoribosyl)acetamidine + L-Glutamate (R04463, EC 6.3.5.3). Catalysed by phosphoribosylformylglycinamidine synthase subunit PurS: purS (HFP48_05825); phosphoribosylformylglycinamidine synthase subunit PurQ / glutaminase: purQ (HFP48_05830); phosphoribosylformylglycinamidine synthase subunit PurL: purL (HFP48_05885).
- 1-(5'-Phosphoribosyl)-5-amino-4-imidazolecarboxamide <=> 1-(5'-Phosphoribosyl)-5-formamido-4-imidazolecarboxamide. 10-Formyltetrahydrofolate + 1-(5'-Phosphoribosyl)-5-amino-4-imidazolecarboxamide <=> Tetrahydrofolate + 1-(5'-Phosphoribosyl)-5-formamido-4-imidazolecarboxamide (R04560, EC 2.1.2.3). Catalysed by phosphoribosylaminoimidazolecarboxamide formyltransferase / IMP cyclohydrolase: purH (HFP48_07540).
- 1-(5'-Phosphoribosyl)-5-formamido-4-imidazolecarboxamide <=> IMP. IMP + H2O <=> 1-(5'-Phosphoribosyl)-5-formamido-4-imidazolecarboxamide (R01127, EC 3.5.4.10). Catalysed by phosphoribosylaminoimidazolecarboxamide formyltransferase / IMP cyclohydrolase: purH.
- 15-cis-Phytoene <=> all-trans-Phytofluene. 15-cis-Phytoene + Acceptor <=> all-trans-Phytofluene + Reduced acceptor (R09692, EC 1.3.99.28, 1.3.99.29, 1.3.99.31). Catalysed by phytoene desaturase: crtI (HFP48_15990).
- all-trans-Phytofluene <=> all-trans-zeta-Carotene. all-trans-Phytofluene + Acceptor <=> all-trans-zeta-Carotene + Reduced acceptor (R04787, EC 1.3.99.28, 1.3.99.29, 1.3.99.31). Catalysed by phytoene desaturase: crtI.
- all-trans-zeta-Carotene <=> all-trans-Neurosporene. all-trans-zeta-Carotene + Reduced acceptor + Oxygen <=> all-trans-Neurosporene + 2 H2O + Acceptor (R04798, EC 1.3.99.26, 1.3.99.28, 1.3.99.31). Catalysed by phytoene desaturase: crtI.
- all-trans-Neurosporene <=> Lycopene. all-trans-Neurosporene + Reduced acceptor + Oxygen <=> Lycopene + Acceptor + 2 H2O (R04800, EC 1.3.99.26, 1.3.99.31). Catalysed by phytoene desaturase: crtI.
- alpha-D-Glucose <=> alpha-D-Glucose 6-phosphate. ATP + alpha-D-Glucose <=> ADP + alpha-D-Glucose 6-phosphate (R01786, EC 2.7.1.2). Catalysed by glucokinase: HFP48_23175.
- alpha-D-Glucose 6-phosphate <=> D-Fructose 6-phosphate (R13199, EC 5.3.1.9). Catalysed by glucose-6-phosphate isomerase: pgi (HFP48_07480), pgi (HFP48_25355).
- Dolichyl phosphate D-mannose + [Protein]-L-serine <=> (Man)1 (Ser/Thr)1. Dolichyl phosphate D-mannose + [Protein]-L-serine <=> Dolichyl phosphate + G13027 (R07620, EC 2.4.1.109). Catalysed by dolichyl-phosphate-mannose-protein mannosyltransferase: HFP48_07820.
- 5-Aminopentanoate <=> 5-Oxopentanoate. 5-Aminopentanoate + 2-Oxoglutarate <=> 5-Oxopentanoate + L-Glutamate (R02274, EC 2.6.1.48). Catalysed by 4-aminobutyrate aminotransferase / (S)-3-amino-2-methylpropionate transaminase / 5-aminovalerate transaminase: gabT.
- 5-Oxopentanoate <=> Glutarate. 5-Oxopentanoate + NAD+ + H2O <=> Glutarate + NADH + H+ (R02401, EC 1.2.1.20). Catalysed by succinate-semialdehyde dehydrogenase / glutarate-semialdehyde dehydrogenase: HFP48_07485.
- Precorrin 2 <=> Precorrin 3A. S-Adenosyl-L-methionine + Precorrin 2 <=> S-Adenosyl-L-homocysteine + Precorrin 3A + H+ (R03948, EC 2.1.1.130). Catalysed by precorrin-2 C20-methyltransferase / precorrin-3B C17-methyltransferase: HFP48_20995.
- Precorrin 3B <=> Precorrin 4. S-Adenosyl-L-methionine + Precorrin 3B <=> S-Adenosyl-L-homocysteine + Precorrin 4 (R05180, EC 2.1.1.131). Catalysed by precorrin-2 C20-methyltransferase / precorrin-3B C17-methyltransferase: HFP48_20995.
- Precorrin 6Y <=> Precorrin 8X. 2 S-Adenosyl-L-methionine + Precorrin 6Y <=> 2 S-Adenosyl-L-homocysteine + Precorrin 8X + CO2 (R05149, EC 2.1.1.132). Catalysed by precorrin-6B C5,15-methyltransferase / cobalt-precorrin-6B C5,C15-methyltransferase: cbiE.
- Glycine <=> L-Serine. 5,10-Methylenetetrahydrofolate + Glycine + H2O <=> Tetrahydrofolate + L-Serine (R00945, EC 2.1.2.1). Catalysed by glycine hydroxymethyltransferase: HFP48_08440.
- alpha-D-Glucose 6-phosphate <=> beta-D-Glucose 6-phosphate (R02739, EC 5.3.1.9). Catalysed by glucose-6-phosphate isomerase: pgi.
- Uroporphyrinogen III <=> Coproporphyrinogen III. Uroporphyrinogen III <=> Coproporphyrinogen III + 4 CO2 (R03197, EC 4.1.1.37). Catalysed by uroporphyrinogen decarboxylase: hemE (HFP48_12890).
- 2,5-Diamino-6-(5-phospho-D-ribosylamino)pyrimidin-4(3H)-one <=> 5-Amino-6-(5'-phosphoribosylamino)uracil. 2,5-Diamino-6-(5-phospho-D-ribosylamino)pyrimidin-4(3H)-one + H2O <=> 5-Amino-6-(5'-phosphoribosylamino)uracil + Ammonia (R03459, EC 3.5.4.26). Catalysed by diaminohydroxyphosphoribosylaminopyrimidine deaminase / 5-amino-6-(5-phosphoribosylamino)uracil reductase: ribD (HFP48_13610).
- 5-Amino-6-(5'-phosphoribosylamino)uracil <=> 5-Amino-6-(5'-phospho-D-ribitylamino)uracil. 5-Amino-6-(5'-phospho-D-ribitylamino)uracil + NADP+ <=> 5-Amino-6-(5'-phosphoribosylamino)uracil + NADPH + H+ (R03458, EC 1.1.1.193). Catalysed by diaminohydroxyphosphoribosylaminopyrimidine deaminase / 5-amino-6-(5-phosphoribosylamino)uracil reductase: ribD.
- 1-Deoxy-D-xylulose 5-phosphate + Iminoglycine + Thiocarboxy-[sulfur-carrier protein] <=> 2-[(2R,5Z)-2-Carboxy-4-methylthiazol-5(2H)-ylidene]ethyl phosphate. 1-Deoxy-D-xylulose 5-phosphate + Iminoglycine + Thiocarboxy-[sulfur-carrier protein] <=> 2-[(2R,5Z)-2-Carboxy-4-methylthiazol-5(2H)-ylidene]ethyl phosphate + Sulfur-carrier protein + 2 H2O (R10247, EC 2.8.1.10). Catalysed by thiazole synthase: thiG (HFP48_20690).
- Aminoimidazole ribotide <=> 4-Amino-2-methyl-5-(phosphooxymethyl)pyrimidine. Aminoimidazole ribotide + S-Adenosyl-L-methionine <=> 4-Amino-2-methyl-5-(phosphooxymethyl)pyrimidine + 5'-Deoxyadenosine + L-Methionine + Formate + CO (R03472, EC 4.1.99.17). Catalysed by phosphomethylpyrimidine synthase: thiC (HFP48_20645).
- meso-2,6-Diaminoheptanedioate <=> L-Lysine. meso-2,6-Diaminoheptanedioate <=> L-Lysine + CO2 (R00451, EC 4.1.1.20). Catalysed by diaminopimelate decarboxylase: lysA (HFP48_10750).
- D-Xylulose <=> D-Xylulose 5-phosphate. ATP + D-Xylulose <=> ADP + D-Xylulose 5-phosphate (R01639, EC 2.7.1.17). Catalysed by xylulokinase: xylB (HFP48_08755).
- 2,3,4,5-Tetrahydrodipicolinate <=> N-Succinyl-2-L-amino-6-oxoheptanedioate. Succinyl-CoA + 2,3,4,5-Tetrahydrodipicolinate + H2O <=> CoA + N-Succinyl-2-L-amino-6-oxoheptanedioate (R04365, EC 2.3.1.117). Catalysed by 2,3,4,5-tetrahydropyridine-2,6-dicarboxylate N-succinyltransferase: dapD (HFP48_09070).
- N-Succinyl-2-L-amino-6-oxoheptanedioate <=> N-Succinyl-LL-2,6-diaminoheptanedioate. N-Succinyl-LL-2,6-diaminoheptanedioate + 2-Oxoglutarate <=> N-Succinyl-2-L-amino-6-oxoheptanedioate + L-Glutamate (R04475, EC 2.6.1.17). Catalysed by acetylornithine/N-succinyldiaminopimelate aminotransferase: HFP48_14825.
- L-Homoserine <=> O-Phospho-L-homoserine. ATP + L-Homoserine <=> ADP + O-Phospho-L-homoserine (R01771, EC 2.7.1.39). Catalysed by homoserine kinase: HFP48_10765.
- L-Homocysteine <=> L-Methionine. 5-Methyltetrahydrofolate + L-Homocysteine <=> Tetrahydrofolate + L-Methionine (R00946, EC 2.1.1.13). Catalysed by 5-methyltetrahydrofolate--homocysteine methyltransferase: metH (HFP48_14180).
- L-Homocysteine <=> L-Methionine. 5-Methyltetrahydropteroyltri-L-glutamate + L-Homocysteine <=> Tetrahydropteroyltri-L-glutamate + L-Methionine (R04405, EC 2.1.1.14). Catalysed by 5-methyltetrahydropteroyltriglutamate--homocysteine methyltransferase: metE (HFP48_20320).
- Cob(II)yrinate a,c diamide <=> Adenosyl cobyrinate a,c diamide. 2 ATP + 2 Cob(II)yrinate a,c diamide + [Reduced NADPH---hemoprotein reductase] <=> 2 Triphosphate + 2 Adenosyl cobyrinate a,c diamide + [Oxidized NADPH---hemoprotein reductase] (R12184, EC 2.5.1.17). Catalysed by cob(I)alamin adenosyltransferase: cobO (HFP48_21015).
- Dimethylbenzimidazole <=> N1-(5-Phospho-alpha-D-ribosyl)-5,6-dimethylbenzimidazole. Nicotinate D-ribonucleotide + Dimethylbenzimidazole <=> Nicotinate + N1-(5-Phospho-alpha-D-ribosyl)-5,6-dimethylbenzimidazole + H+ (R04148, EC 2.4.2.21). Catalysed by nicotinate-nucleotide--dimethylbenzimidazole phosphoribosyltransferase: cobT (HFP48_16150).
- trans-Cinnamate <=> cis-3-(3-Carboxyethenyl)-3,5-cyclohexadiene-1,2-diol. trans-Cinnamate + Oxygen + NADH + H+ <=> cis-3-(3-Carboxyethenyl)-3,5-cyclohexadiene-1,2-diol + NAD+ (R06783, EC 1.14.12.19). Catalysed by 3-phenylpropionate/trans-cinnamate dioxygenase ferredoxin reductase component: HFP48_23110.
- p-Tolualdehyde <=> Toluate. p-Tolualdehyde + NADP+ + H2O <=> Toluate + NADPH + H+ (R05289, EC 1.2.1.28). Catalysed by benzaldehyde dehydrogenase (NAD): HFP48_09585.
- 2-Methylbenzaldehyde <=> o-Toluate. 2-Methylbenzaldehyde + NADP+ + H2O <=> o-Toluate + NADPH + H+ (R05663, EC 1.2.1.28). Catalysed by benzaldehyde dehydrogenase (NAD): HFP48_09585.
- 3-Methylbenzaldehyde <=> m-Methylbenzoate. 3-Methylbenzaldehyde + NADP+ + H2O <=> m-Methylbenzoate + NADPH + H+ (R05664, EC 1.2.1.28). Catalysed by benzaldehyde dehydrogenase (NAD): HFP48_09585.
- 3-Oxoadipyl-CoA <=> Succinyl-CoA. Succinyl-CoA + Acetyl-CoA <=> CoA + 3-Oxoadipyl-CoA (R00829, EC 2.3.1.16). Catalysed by acetyl-CoA acyltransferase: HFP48_27375.
- Deamino-NAD+ <=> NAD+. ATP + Deamino-NAD+ + Ammonia <=> AMP + Diphosphate + NAD+ (R00189, EC 6.3.1.5). Catalysed by NAD+ synthase: nadE (HFP48_17180).
- Glycine <=> Iminoglycine. Glycine + Oxygen <=> Iminoglycine + Hydrogen peroxide (R07463, EC 1.4.3.19). Catalysed by glycine oxidase: thiO (HFP48_20700).
- (2S,3R)-3-Hydroxybutane-1,2,3-tricarboxylate <=> Succinate. (2S,3R)-3-Hydroxybutane-1,2,3-tricarboxylate <=> Pyruvate + Succinate (R00409, EC 4.1.3.30). Catalysed by isocitrate/methylisocitrate lyase: aceA (HFP48_20330).
- 4-Methyl-2-oxopentanoate + Thiamin diphosphate <=> 3-Methyl-1-hydroxybutyl-ThPP + CO2 (R07601, EC 1.2.4.4). Catalysed by 2-oxoisovalerate dehydrogenase E1 component subunit alpha: pdhA (HFP48_10585).
- 3-Methyl-1-hydroxybutyl-ThPP + Enzyme N6-(lipoyl)lysine <=> [Dihydrolipoyllysine-residue (2-methylpropanoyl)transferase] S-(3-methylbutanoyl)dihydrolipoyllysine + Thiamin diphosphate (R07602, EC 1.2.4.4). Catalysed by 2-oxoisovalerate dehydrogenase E1 component subunit alpha: pdhA.
- [Dihydrolipoyllysine-residue (2-methylpropanoyl)transferase] S-(3-methylbutanoyl)dihydrolipoyllysine <=> 3-Methylbutanoyl-CoA + Enzyme N6-(dihydrolipoyl)lysine. 3-Methylbutanoyl-CoA + Enzyme N6-(dihydrolipoyl)lysine <=> CoA + [Dihydrolipoyllysine-residue (2-methylpropanoyl)transferase] S-(3-methylbutanoyl)dihydrolipoyllysine (R04097, EC 2.3.1.168). Catalysed by 2-oxoisovalerate dehydrogenase E2 component (dihydrolipoyl transacylase): HFP48_15270.
- 3-Methylcrotonyl-CoA <=> 3-Methylglutaconyl-CoA. ATP + 3-Methylcrotonyl-CoA + HCO3- <=> ADP + Orthophosphate + 3-Methylglutaconyl-CoA (R04138, EC 6.4.1.4). Catalysed by 3-methylcrotonyl-CoA carboxylase beta subunit: HFP48_18905.
- D-Fructose 6-phosphate <=> D-Mannose 6-phosphate. D-Mannose 6-phosphate <=> D-Fructose 6-phosphate (R00772, EC 5.3.1.8). Catalysed by mannose-6-phosphate isomerase: manA (HFP48_21585).
- 1-Deoxy-11-oxopentalenate <=> Pentalenolactone D. 1-Deoxy-11-oxopentalenate + NADPH + H+ + Oxygen <=> Pentalenolactone D + NADP+ + H2O (R10154, EC 1.14.13.170). Catalysed by pentalenolactone D synthase: HFP48_28525, HFP48_28665.
- N-Acetyl-L-glutamate <=> N-Acetyl-L-glutamate 5-phosphate. ATP + N-Acetyl-L-glutamate <=> ADP + N-Acetyl-L-glutamate 5-phosphate (R02649, EC 2.7.2.8). Catalysed by acetylglutamate kinase: argB (HFP48_14830).
- N-Acetyl-L-glutamate 5-semialdehyde <=> N-Acetylornithine. N-Acetylornithine + 2-Oxoglutarate <=> N-Acetyl-L-glutamate 5-semialdehyde + L-Glutamate (R02283, EC 2.6.1.11). Catalysed by acetylornithine/N-succinyldiaminopimelate aminotransferase: HFP48_14825.
- 3-Methyl-2-oxobutanoic acid <=> 2-Dehydropantoate. 5,10-Methylenetetrahydrofolate + 3-Methyl-2-oxobutanoic acid + H2O <=> Tetrahydrofolate + 2-Dehydropantoate (R01226, EC 2.1.2.11). Catalysed by 3-methyl-2-oxobutanoate hydroxymethyltransferase: panB (HFP48_16270).
- Pantetheine 4'-phosphate <=> Dephospho-CoA. ATP + Pantetheine 4'-phosphate <=> Diphosphate + Dephospho-CoA (R03035, EC 2.7.7.3). Catalysed by pantetheine-phosphate adenylyltransferase: coaD (HFP48_11765).
- 3-Dehydroquinate <=> 3-Dehydroshikimate. 3-Dehydroquinate <=> 3-Dehydroshikimate + H2O (R03084, EC 4.2.1.10). Catalysed by 3-dehydroquinate dehydratase II: aroQ (HFP48_25890).
- Shikimate 3-phosphate <=> 5-O-(1-Carboxyvinyl)-3-phosphoshikimate. Phosphoenolpyruvate + Shikimate 3-phosphate <=> Orthophosphate + 5-O-(1-Carboxyvinyl)-3-phosphoshikimate (R03460, EC 2.5.1.19). Catalysed by 3-phosphoshikimate 1-carboxyvinyltransferase: aroA (HFP48_17645).
- 5-O-(1-Carboxyvinyl)-3-phosphoshikimate <=> Chorismate. 5-O-(1-Carboxyvinyl)-3-phosphoshikimate <=> Chorismate + Orthophosphate (R01714, EC 4.2.3.5). Catalysed by chorismate synthase: aroC (HFP48_13445).
- Acetyl phosphate <=> Acetyl-CoA. Acetyl-CoA + Orthophosphate <=> CoA + Acetyl phosphate (R00230, EC 2.3.1.8). Catalysed by phosphate acetyltransferase: pta (HFP48_20740).
- 5,10-Methylenetetrahydrofolate <=> 5-Methyltetrahydrofolate. 5-Methyltetrahydrofolate + NAD+ <=> 5,10-Methylenetetrahydrofolate + NADH + H+ (R07168, EC 1.5.1.54). Catalysed by methylenetetrahydrofolate reductase (NADH): metF (HFP48_15980).
- Pyridoxine phosphate <=> Pyridoxal phosphate. Pyridoxine phosphate + Oxygen <=> Hydrogen peroxide + Pyridoxal phosphate (R00278, EC 1.4.3.5). Catalysed by pyridoxamine 5'-phosphate oxidase: pdxH (HFP48_06910).
- Orotidine 5'-phosphate <=> UMP. Orotidine 5'-phosphate <=> UMP + CO2 (R00965, EC 4.1.1.23). Catalysed by orotidine-5'-phosphate decarboxylase: pyrF (HFP48_13540).
- L-Histidine <=> Urocanate. L-Histidine <=> Urocanate + Ammonia (R01168, EC 4.3.1.3). Catalysed by histidine ammonia-lyase: hutH (HFP48_20525).
- N-Formimino-L-glutamate <=> L-Glutamate. N-Formimino-L-glutamate + H2O <=> L-Glutamate + Formamide (R02285, EC 3.5.3.8). Catalysed by formiminoglutamase: hutG (HFP48_20515).
- Isocitrate <=> Glyoxylate. Isocitrate <=> Succinate + Glyoxylate (R00479, EC 4.1.3.1). Catalysed by isocitrate/methylisocitrate lyase: aceA.
- 7,8-Diaminononanoate <=> Dethiobiotin. ATP + 7,8-Diaminononanoate + CO2 <=> ADP + Orthophosphate + Dethiobiotin (R03182, EC 6.3.3.3). Catalysed by dethiobiotin synthetase: bioD (HFP48_15610).
- Dethiobiotin <=> Biotin. Dethiobiotin + Sulfur donor + 2 S-Adenosyl-L-methionine + 2 e- + 2 H+ <=> Biotin + 2 L-Methionine + 2 5'-Deoxyadenosine (R01078, EC 2.8.1.6). Catalysed by biotin synthase: bioB (HFP48_15555).
- L-Threonine <=> 2-Oxobutanoate. L-Threonine <=> 2-Oxobutanoate + Ammonia (R00996, EC 4.3.1.19). Catalysed by threonine dehydratase: ilvA (HFP48_15735).
- L-Serine <=> O-Acetyl-L-serine. L-Serine + Acetyl-CoA <=> O-Acetyl-L-serine + CoA (R00586, EC 2.3.1.30). Catalysed by serine O-acetyltransferase: cysE (HFP48_23200).
- Very-long-chain acyl-CoA <=> Very-long-chain alpha-carboxyacyl-CoA. ATP + Very-long-chain acyl-CoA + HCO3- <=> ADP + Orthophosphate + Very-long-chain alpha-carboxyacyl-CoA (R13256, EC 6.4.1.-). Catalysed by long-chain acyl-CoA carboxylase carboxyl transferase subunit: HFP48_01570.
- Sedoheptulose 7-phosphate <=> D-glycero-beta-D-manno-Heptose 7-phosphate (R05645, EC 5.3.1.28). Catalysed by D-sedoheptulose 7-phosphate isomerase: HFP48_03065.
- 4-Fumarylacetoacetate <=> Acetoacetate + Fumarate. Acetoacetate + Fumarate <=> 4-Fumarylacetoacetate + H2O (R01364, EC 3.7.1.2). Catalysed by fumarylacetoacetase: fahA (HFP48_24425).
- Iminoaspartate <=> Quinolinate. Quinolinate + 2 H2O + Orthophosphate <=> Iminoaspartate + Glycerone phosphate (R04292, EC 2.5.1.72). Catalysed by quinolinate synthase: nadA (HFP48_15530).
- 2-Hydroxycyclohexane-1-carbonyl-CoA <=> 2-Oxocyclohexane-1-carbonyl-CoA. 2-Hydroxycyclohexane-1-carbonyl-CoA + NAD+ <=> 2-Oxocyclohexane-1-carbonyl-CoA + NADH + H+ (R05582, EC 1.1.1.-). Catalysed by 2-hydroxycyclohexanecarboxyl-CoA dehydrogenase: fabG (HFP48_26035).
- GTP <=> (8S)-3',8-Cyclo-7,8-dihydroguanosine 5'-triphosphate. GTP + S-Adenosyl-L-methionine + Reduced acceptor <=> (8S)-3',8-Cyclo-7,8-dihydroguanosine 5'-triphosphate + 5'-Deoxyadenosine + L-Methionine + Acceptor (R09394, EC 4.1.99.22). Catalysed by GTP 3',8-cyclase: moaA (HFP48_17190).
- Uracil <=> (Z)-3-Ureidoacrylate peracid. Uracil + Reduced FMN + Oxygen <=> (Z)-3-Ureidoacrylate peracid + FMN (R09936, EC 1.14.99.46). Catalysed by pyrimidine oxygenase: rutA (HFP48_10230).
- L-Serine <=> Pyruvate. L-Serine <=> Pyruvate + Ammonia (R00220, EC 4.3.1.19). Catalysed by threonine dehydratase: ilvA.
- 8-Amino-7-(carboxyamino)nonanoate <=> Dethiobiotin. 8-Amino-7-(carboxyamino)nonanoate + ATP <=> Dethiobiotin + ADP + Orthophosphate (R12934, EC 6.3.3.3). Catalysed by dethiobiotin synthetase: bioD.
- L-Glutamate + L-Cysteine <=> gamma-L-Glutamyl-L-cysteine. ATP + L-Glutamate + L-Cysteine <=> ADP + Orthophosphate + gamma-L-Glutamyl-L-cysteine (R00894, EC 6.3.2.2). Catalysed by glutamate---cysteine ligase: egtA (HFP48_08025).
- gamma-L-Glutamyl-S-(hercyn-2-yl)-L-cysteine S-oxide <=> S-(Hercyn-2-yl)-L-cysteine S-oxide. gamma-L-Glutamyl-S-(hercyn-2-yl)-L-cysteine S-oxide + H2O <=> S-(Hercyn-2-yl)-L-cysteine S-oxide + L-Glutamate (R11021, EC 3.5.1.118). Catalysed by gamma-glutamyl hercynylcysteine S-oxide hydrolase: egtC (HFP48_08035).
- Glycolipid 4 <=> Glycolipid 5. UDP-alpha-D-galactofuranose + Glycolipid 4 <=> UDP + Glycolipid 5 (R12080, EC 2.4.1.288). Catalysed by galactofuranosylgalactofuranosylrhamnosyl-N-acetylglucosaminyl-diphospho-decaprenol beta-1,5/1,6-galactofuranosyltransferase: HFP48_01515, HFP48_01675.
- ADP <=> ATP. ATP + NDP <=> ADP + Nucleoside triphosphate (R00331, EC 2.7.4.6). Catalysed by nucleoside-diphosphate kinase: ndk.
- GDP <=> GTP. ATP + GDP <=> ADP + GTP (R00330, EC 2.7.4.6). Catalysed by nucleoside-diphosphate kinase: ndk.
- UDP <=> UTP. ATP + UDP <=> ADP + UTP (R00156, EC 2.7.4.6). Catalysed by nucleoside-diphosphate kinase: ndk.
- CTP <=> CDP. ATP + CDP <=> ADP + CTP (R00570, EC 2.7.4.6). Catalysed by nucleoside-diphosphate kinase: ndk.
- (R)-2-Methylmalate <=> 2-Methylmaleate. (R)-2-Methylmalate <=> 2-Methylmaleate + H2O (R03896, EC 4.2.1.35). Catalysed by 3-isopropylmalate/(R)-2-methylmalate dehydratase large subunit: leuC; 3-isopropylmalate/(R)-2-methylmalate dehydratase small subunit: leuD.
- 2-Methylmaleate <=> D-erythro-3-Methylmalate. 2-Methylmaleate + H2O <=> D-erythro-3-Methylmalate (R03898, EC 4.2.1.35). Catalysed by 3-isopropylmalate/(R)-2-methylmalate dehydratase large subunit: leuC; 3-isopropylmalate/(R)-2-methylmalate dehydratase small subunit: leuD.
- alpha-D-Galactose <=> alpha-D-Galactose 1-phosphate. ATP + alpha-D-Galactose <=> ADP + alpha-D-Galactose 1-phosphate (R01092, EC 2.7.1.6). Catalysed by galactokinase: galK (HFP48_21130).
- 5-(2-Hydroxyethyl)-4-methylthiazole <=> 4-Methyl-5-(2-phosphooxyethyl)thiazole. ATP + 5-(2-Hydroxyethyl)-4-methylthiazole <=> ADP + 4-Methyl-5-(2-phosphooxyethyl)thiazole (R04448, EC 2.7.1.50). Catalysed by hydroxyethylthiazole kinase: thiM (HFP48_16250).
- Sedoheptulose 7-phosphate <=> D-glycero-alpha-D-manno-Heptose 7-phosphate (R09769, EC 5.3.1.28). Catalysed by D-sedoheptulose 7-phosphate isomerase: HFP48_03065.
- Prephenate <=> Phenylpyruvate. Prephenate <=> Phenylpyruvate + H2O + CO2 (R01373, EC 4.2.1.51). Catalysed by prephenate dehydratase: pheA (HFP48_01015).
- Benzaldehyde <=> Benzoate. Benzaldehyde + NAD+ + H2O <=> Benzoate + NADH + H+ (R01419, EC 1.2.1.28). Catalysed by benzaldehyde dehydrogenase (NAD): HFP48_09585.
- L-Arogenate <=> L-Phenylalanine. L-Arogenate <=> L-Phenylalanine + H2O + CO2 (R00691, EC 4.2.1.51). Catalysed by prephenate dehydratase: pheA.
- Starch <=> D-Glucose 1-phosphate. Starch + Orthophosphate <=> Amylose + D-Glucose 1-phosphate (R02111, EC 2.4.1.1). Catalysed by 4-alpha-glucanotransferase: malQ (HFP48_10405).
- Hexadecanoic acid <=> Palmitoyl-CoA. ATP + Hexadecanoic acid + CoA <=> AMP + Palmitoyl-CoA + Diphosphate (R01280, EC 6.2.1.3). Catalysed by long-chain-fatty-acid---CoA ligase: HFP48_00605, HFP48_12140.

This pathway is Metabolic pathways - Rhodococcus sp. DMU1.
KEGG pathway rhdm01100
